Ascorbate and aldarate metabolism in an organism or community that the file does not name
Subsystem of reannotated_base_v3 (JBEI/OMG), a genome-scale metabolic model of an organism or community that the file does not name. It holds 6 reactions and 4 genes.
The model file names no subsystems; reactions are grouped by the subsystem or pathway that their identifiers have in BiGG, VMH, KEGG or MetaCyc, so a group may be only a fragment of its pathway.

1. L-Arabinono-1,4-lactone lactonohydrolase, EC 3.1.1.15
   H2O + L-Arabinono-1,4-lactone ⇌ L-Arabinonate  (cytosol)
   Rhea 16220; KEGG R02526

2. L-Arabinonate hydro-lyase, EC 4.2.1.25
   L-Arabinonate ⇌ H2O + 2-Dehydro-3-deoxy-L-pentonate  (cytosol)
   Rhea 20971; KEGG R02522

3. ascorbate:acceptor oxidoreductase, EC 1.14.-.-
   A + 2 L-Ascorbate ⇌ AH2 + 2 Ascorbate radical  (cytosol)
   KEGG R00645

4. D-Glucarate hydro-lyase, EC 4.2.1.40
   Glucarate ⇌ H2O + 5-Dehydro-4-deoxy-D-glucarate  (cytosol)
   Genes: Pd630_LPD0901038
   Rhea 14576; KEGG R02752

5. 5-Dehydro-4-deoxy-D-glucarate hydro-lyase (decarboxylating), EC 4.2.1.41
   5-Dehydro-4-deoxy-D-glucarate ⇌ H2O + CO2 + 2,5-Dioxopentanoate  (cytosol)
   Genes: Pd630_LPD110206 or Pd630_LPD170234 or Pd630_LPD00120
   Rhea 24611; KEGG R02279

6. 5-Dehydro-4-deoxy-D-glucarate tartronate-semialdehyde-lyase, EC 4.1.2.20
   5-Dehydro-4-deoxy-D-glucarate ⇌ Pyruvate + Tartronate semialdehyde  (cytosol)
   Rhea 27729; KEGG R02754

Genes: Pd630_LPD110206, Pd630_LPD170234, Pd630_LPD00120, Pd630_LPD0901038